tRNA charging in Limosilactobacillus reuteri
Subsystem of Lreu_LR2 (Lactobacillus_reuteri_MM41A_GEM), a genome-scale metabolic model of Limosilactobacillus reuteri. It holds 19 reactions and 24 genes.
The model file names no subsystems; reactions are grouped by the subsystem or pathway that their identifiers have in BiGG, VMH, KEGG or MetaCyc, so a group may be only a fragment of its pathway.

reaction | equation | compartment | EC | gene rule | PMID
ALATRS: Alanyl tRNA synthetase | L-Alanine + ATP + TRNA(Ala) → L-Alanyl-tRNA(Ala) + AMP + H+ + Diphosphate | cytosol | 6.1.1.7 | DKZ28_03770 | -
ARGTRS: Arginyl tRNA synthetase | L-Arginine + ATP + TRNA(Arg) → AMP + L-Arginyl-tRNA(Arg) + H+ + Diphosphate | cytosol | 6.1.1.19 | DKZ28_07960 | -
ASNTRS: Asparaginyl tRNA synthetase | L-Asparagine + ATP + TRNA Asn C10H17O10PR2 → AMP + L-Asparaginyl-tRNA(Asn) + H+ + Diphosphate | cytosol | 6.1.1.22 | DKZ28_09485 or lp_0956_missing | -
ASPTRS: Aspartyl tRNA synthetase | L-Aspartate + ATP + TRNA(Asp) → AMP + L-Aspartyl-tRNA(Asp) + H+ + Diphosphate | cytosol | 6.1.1.12, 6.1.1.23 | DKZ28_06940 | -
CYSTRS: Cysteinyl tRNA synthetase | ATP + L-Cysteine + TRNA(Cys) → AMP + L-Cysteinyl-tRNA(Cys) + H+ + Diphosphate | cytosol | 6.1.1.15, 6.1.1.16 | DKZ28_03150 | -
GLYTRS: Glycyl tRNA synthetase | ATP + Glycine + TRNA(Gly) → AMP + Glycyl-tRNA(Gly) + H+ + Diphosphate | cytosol | 6.1.1.14 | DKZ28_07020 and DKZ28_07015 | -
HISTRS: Histidyl tRNA synthetase | ATP + L-Histidine + TRNA(His) → AMP + H+ + L-Histidyl-tRNA(His) + Diphosphate | cytosol | 6.1.1.21 | lp_2561_missing or DKZ28_07415 | -
ILETRS: Isoleucyl tRNA synthetase | ATP + L-Isoleucine + TRNA(Ile) → AMP + H+ + L-Isoleucyl-tRNA(Ile) + Diphosphate | cytosol | 6.1.1.5 | DKZ28_01730 | -
LEUTRS: Leucyl tRNA synthetase | ATP + L-Leucine + TRNA(Leu) → AMP + H+ + L-Leucyl-tRNA(Leu) + Diphosphate | cytosol | 6.1.1.4 | DKZ28_08735 | -
LYSTRS: Lysyl tRNA synthetase | ATP + L-Lysine + TRNA(Lys) → AMP + H+ + L-Lysine-tRNA (Lys) + Diphosphate | cytosol | 6.1.1.6 | DKZ28_09655 | -
METTRS: Methionyl tRNA synthetase | ATP + L-Methionine + TRNA(Met) → AMP + H+ + L-Methionyl-tRNA (Met) + Diphosphate | cytosol | 6.1.1.10 | DKZ28_06785 | -
FMETTRS: Methionyl tRNA formyltransferase | 10-Formyltetrahydrofolate + L-Methionyl-tRNA (Met) → N-Formylmethionyl-tRNA + 5,6,7,8-Tetrahydrofolate | cytosol | 2.1.2.9 | DKZ28_04605 | -
PHETRS: Phenylalanyl tRNA synthetase | ATP + L-Phenylalanine + TRNA(Phe) → AMP + H+ + L-Phenylalanyl-tRNA(Phe) + Diphosphate | cytosol | 6.1.1.20 | DKZ28_02450 and DKZ28_02445 | -
PROTRS: Prolyl tRNA synthetase | ATP + L-Proline + TRNA(Pro) → AMP + H+ + Diphosphate + L-Prolyl-tRNA(Pro) | cytosol | 6.1.1.15 | DKZ28_08100 | -
SERTRS: Seryl tRNA synthetase | ATP + L-Serine + TRNA(Ser) → AMP + H+ + Diphosphate + L-Seryl-tRNA(Ser) | cytosol | 6.1.1.11 | DKZ28_11865 or lp_0501_missing | -
THRTRS: Threonyl tRNA synthetase | ATP + L-Threonine + TRNA(Thr) → AMP + H+ + Diphosphate + L-Threonyl-tRNA(Thr) | cytosol | 6.1.1.3 | DKZ28_07490 | -
TRPTRS: Tryptophanyl tRNA synthetase | ATP + TRNA(Trp) + L-Tryptophan → AMP + H+ + Diphosphate + L-Tryptophanyl-tRNA(Trp) | cytosol | 6.1.1.2 | DKZ28_06755 | -
TYRTRS: Tyrosyl tRNA synthetase | ATP + TRNA(Tyr) + L-Tyrosine → AMP + H+ + Diphosphate + L-Tyrosyl-tRNA(Tyr) | cytosol | 6.1.1.1 | DKZ28_06320 | -
VALTRS: Valyl tRNA synthetase | ATP + TRNA(Val) + L-Valine → AMP + H+ + Diphosphate + L-Valyl-tRNA(Val) | cytosol | 6.1.1.9 | DKZ28_11145 | -

Genes: DKZ28_03770, DKZ28_07960, DKZ28_09485, lp_0956_missing, DKZ28_06940, DKZ28_03150, DKZ28_04605, DKZ28_07020, DKZ28_07015, lp_2561_missing, DKZ28_07415, DKZ28_01730, DKZ28_08735, DKZ28_09655, DKZ28_06785, DKZ28_02450, DKZ28_02445, DKZ28_08100, DKZ28_11865, lp_0501_missing, DKZ28_07490, DKZ28_06755, DKZ28_06320, DKZ28_11145